target_model_temp_malcoa (kaist-sbml/gem): Streptomycin biosynthesis
Organism: an organism or community that the file does not name
5 reactions and 6 genes.

reaction | equation | compartment | EC | gene rule | PMID
R01187: 1D-myo-inositol 3-phosphate phosphohydrolase | H2O + 1D-myo-inositol 3-phosphate(2-) ⇌ myo-Inositol + Phosphate | cytoplasm | - | SVEN_RS32135 or SVEN_RS31135 | -
R01183: myo-Inositol:NAD+ 2-oxidoreductase | Nicotinamide adenine dinucleotide - reduced + H+ + 2-Inosose ⇌ Nicotinamide adenine dinucleotide + myo-Inositol | cytoplasm | - | SVEN_RS35620 | -
R06513: dTDPglucose 4,6-hydro-lyase | H2O + dTDP-4-oxo-6-deoxy-D-glucose ⇌ dTDPglucose | cytoplasm | - | SVEN_RS31220 | -
R06514: dTDP-4-dehydro-6-deoxy-alpha-D-glucose 3,5-epimerase; | dTDP-4-oxo-6-deoxy-D-glucose ⇌ dTDP-4-dehydro-6-deoxy-L-mannose | cytoplasm | - | SVEN_RS29760 | -
R02225: ATP:streptomycin 6-phosphotransferase | Streptomycin + ADP + H+ ⇌ streptomycin(3+) + ATP | cytoplasm | - | SVEN_RS19930 | -

Genes: SVEN_RS32135, SVEN_RS31135, SVEN_RS31220, SVEN_RS29760, SVEN_RS35620, SVEN_RS19930